A KEGG organism pathway
Organism: Enterobacter sp. ODB01 (Prokaryotes > Bacteria > Enterobacteria > Enterobacter)
Projected from a reference pathway through KEGG orthologs, so not all of it need apply to this organism.

## Reaction sequence 1
1. Acetyl-CoA + Oxaloacetate <=> Citrate. Citrate + CoA <=> Acetyl-CoA + H2O + Oxaloacetate (R00351, EC 2.3.3.1). Catalysed by citrate synthase: gltA (A4308_10330).
2. Citrate <=> cis-Aconitate. Citrate <=> cis-Aconitate + H2O (R01325, EC 4.2.1.3). Catalysed by aconitate hydratase A / 2-methylisocitrate dehydratase: A4308_16730.
3. cis-Aconitate <=> Isocitrate. Isocitrate <=> cis-Aconitate + H2O (R01900, EC 4.2.1.3). Catalysed by aconitate hydratase A / 2-methylisocitrate dehydratase: A4308_16730.
4. Isocitrate => Glyoxylate. Isocitrate <=> Succinate + Glyoxylate (R00479, EC 4.1.3.1). Catalysed by isocitrate/methylisocitrate lyase: A4308_01620.
5. Acetyl-CoA + Glyoxylate <=> (S)-Malate. (S)-Malate + CoA <=> Acetyl-CoA + H2O + Glyoxylate (R00472, EC 2.3.3.9). Catalysed by malate synthase: A4308_01625.
6. (S)-Malate <=> Oxaloacetate. (S)-Malate + NAD+ <=> Oxaloacetate + NADH + H+ (R00342, EC 1.1.1.37). Catalysed by malate dehydrogenase: A4308_04575.

## Further reactions
- Acetyl-CoA => Acetoacetyl-CoA. 2 Acetyl-CoA <=> CoA + Acetoacetyl-CoA (R00238, EC 2.3.1.9). Catalysed by acetyl-CoA C-acetyltransferase: A4308_02825, A4308_13905.
- 2-Phosphoglycolate => Glycolate. 2-Phosphoglycolate + H2O <=> Glycolate + Orthophosphate (R01334, EC 3.1.3.18). Catalysed by phosphoglycolate phosphatase: A4308_05340.
- Hydrogen peroxide => Oxygen. 2 Hydrogen peroxide <=> Oxygen + 2 H2O (R00009, EC 1.11.1.6). Catalysed by catalase: katE (A4308_13780).
- Glyoxylate + L-Glutamate => 2-Oxoglutarate + Glycine. Glycine + 2-Oxoglutarate <=> Glyoxylate + L-Glutamate (R00372, EC 2.6.1.-). Catalysed by 2-aminoadipate transaminase: A4308_01935.
- Glyoxylate => Glycine. L-Alanine + Glyoxylate <=> Pyruvate + Glycine (R00369, EC 2.6.1.-). Catalysed by 2-aminoadipate transaminase: A4308_01935.
- Glycine => L-Serine. 5,10-Methylenetetrahydrofolate + Glycine + H2O <=> Tetrahydrofolate + L-Serine (R00945, EC 2.1.2.1). Catalysed by glycine hydroxymethyltransferase: A4308_21290.
- Hydroxypyruvate => D-Glycerate. D-Glycerate + NAD+ <=> Hydroxypyruvate + NADH + H+ (R01388, EC 1.1.1.81). Catalysed by glyoxylate/hydroxypyruvate/2-ketogluconate reductase: A4308_08020; glyoxylate/hydroxypyruvate reductase: ghrA (A4308_12950).
- Hydroxypyruvate => D-Glycerate. D-Glycerate + NADP+ <=> Hydroxypyruvate + NADPH + H+ (R01392, EC 1.1.1.79, 1.1.1.81). Catalysed by glyoxylate/hydroxypyruvate/2-ketogluconate reductase: A4308_08020; glyoxylate/hydroxypyruvate reductase: ghrA.
- Glycine => Ammonia. Glycine + Tetrahydrofolate + NAD+ <=> 5,10-Methylenetetrahydrofolate + Ammonia + CO2 + NADH + H+ (R01221, EC 1.4.1.27). Catalysed by glycine cleavage system P protein (glycine dehydrogenase): A4308_02985; glycine cleavage system T protein (aminomethyltransferase): gcvT (A4308_02995); glycine cleavage system H protein: A4308_02990.
- Formate <=> CO2. Formate + NAD+ <=> H+ + CO2 + NADH (R00519, EC 1.17.1.9). Catalysed by formate dehydrogenase major subunit: A4308_06795, A4308_06800; formate dehydrogenase iron-sulfur subunit: A4308_06805; formate dehydrogenase subunit gamma: A4308_06810.
- Glycolate <=> Glyoxylate. Glycolate + NADP+ <=> Glyoxylate + NADPH + H+ (R00465, EC 1.1.1.79). Catalysed by glyoxylate/hydroxypyruvate/2-ketogluconate reductase: A4308_08020; glyoxylate/hydroxypyruvate reductase: ghrA.
- L-Glutamate => L-Glutamine. ATP + L-Glutamate + Ammonia <=> ADP + Orthophosphate + L-Glutamine (R00253, EC 6.3.1.2). Catalysed by glutamine synthetase: glnA (A4308_06925).
- D-Glycerate <=> 2-Hydroxy-3-oxopropanoate. D-Glycerate + NAD+ <=> 2-Hydroxy-3-oxopropanoate + NADH + H+ (R01745, EC 1.1.1.60). Catalysed by 2-hydroxy-3-oxopropionate reductase: garR (A4308_04070).
- D-Glycerate <=> 2-Hydroxy-3-oxopropanoate. D-Glycerate + NADP+ <=> 2-Hydroxy-3-oxopropanoate + NADPH + H+ (R01747, EC 1.1.1.60). Catalysed by 2-hydroxy-3-oxopropionate reductase: garR.
- D-Glycerate => 2-Phospho-D-glycerate. D-Glycerate + ATP <=> 2-Phospho-D-glycerate + ADP (R08572, EC 2.7.1.165). Catalysed by glycerate 2-kinase: A4308_02560.
- Acetate => Acetyl-CoA. ATP + Acetate + CoA <=> AMP + Diphosphate + Acetyl-CoA (R00235, EC 6.2.1.1). Catalysed by acetyl-CoA synthetase: A4308_01175.
- 4-Hydroxy-2-oxoglutarate <=> Pyruvate + Glyoxylate (R00470, EC 4.1.3.42). Catalysed by 2-dehydro-3-deoxyphosphogluconate aldolase / (4S)-4-hydroxy-2-oxoglutarate aldolase: A4308_17935.
- N-Formylderivatives => Formate. 10-Formyltetrahydrofolate + H2O <=> Formate + Tetrahydrofolate (R00944, EC 3.5.1.10). Catalysed by formyltetrahydrofolate deformylase: A4308_17205.

The pathway described above: Glyoxylate and dicarboxylate metabolism - Enterobacter sp. ODB01
KEGG pathway end00630
Class: Metabolism > Carbohydrate metabolism

## Modules complete in this genome
- Glyoxylate cycle (M00012)
